One subsystem of Leaf427 (apachecolab/GEM-Generation-Pipeline), a genome-scale metabolic model of an organism or community that the file does not name: 16 reactions and 15 genes.

1. Cytochrome oxidase bd (ubiquinol-8: 2 protons)
   2 H+ [cytosol] + 0.5 O_2 [cytosol] + Ubiquinol-8 [cytosol] → H_2O [cytosol] + 2 H+ [extracellular space] + Ubiquinone-8 [cytosol]
   Genes: WP_056691523.1

2. FMNH2-dependent monooxygenase, EC 1.14.14.5
   Reduced FMN + Isethionic acid + O_2 → FMN C17H19N4O9P + Glycolaldehyde + H_2O + H+ + Sulfite  (cytosol)
   Genes: WP_056687784.1 or WP_056691833.1 or WP_056691844.1

3. FMNH2-dependent monooxygenase (methanesulfonate), EC 1.14.14.34, 1.14.14.5
   Reduced FMN + Methanesulfonate + O_2 → Formaldehyde + FMN C17H19N4O9P + H_2O + H+ + Sulfite  (cytosol)
   Genes: WP_056691833.1

4. FMNH2-dependent monooxygenase (ethanesulfonate)
   Ethanesulfonate + Reduced FMN + O_2 → Acetaldehyde + FMN C17H19N4O9P + H_2O + H+ + Sulfite  (cytosol)
   Genes: WP_056691833.1

5. FMNH2-dependent monooxygenase (butanesulfonate), EC 1.14.14.5
   Butanesulfonate + Reduced FMN + O_2 → Butanal + FMN C17H19N4O9P + H_2O + H+ + Sulfite  (cytosol)
   Genes: WP_056691833.1

6. FMNH2 dependent monooxygenase  pentanesulfonate
   Reduced FMN + O_2 + Pentanesulfonate → FMN C17H19N4O9P + H_2O + H+ + Pentanal + Sulfite  (cytosol)
   Genes: WP_056691833.1

7. FMNH2-dependent monooxygenase (sulfoacetate)
   Reduced FMN + O_2 + Sulfoacetate → FMN C17H19N4O9P + Glyoxylate + H_2O + H+ + Sulfite  (cytosol)
   Genes: WP_056691833.1

8. NADH dehydrogenase (ubiquinone-8 )
   H+ + NADH + Ubiquinone-8 → NAD+ + Ubiquinol-8  (cytosol)
   Genes: WP_056687701.1 or WP_056689118.1 or WP_056692050.1 or WP_057180367.1

9. NADH dehydrogenase (demethylmenaquinone-8 & 0 protons)
   2-Demethylmenaquinone 8 + H+ + NADH → 2-Demethylmenaquinol 8 + NAD+  (cytosol)
   Genes: WP_056689118.1 or WP_056692050.1 or WP_057180367.1 or (WP_056691738.1 and WP_082537071.1)

10. NADPH Quinone Reductase (Ubiquinone-8)
   H+ + NADPH + Ubiquinone-8 → NADP+ + Ubiquinol-8  (cytosol)
   Genes: WP_056687701.1 or WP_056690908.1 or WP_056691247.1

11. Nitrite Reductase (NADH), EC 1.7.1.15, 1.7.1.4
   5 H+ + 3 NADH + Nitrite → 2 H_2O + 3 NAD+ + Ammonium  (cytosol)
   Genes: WP_056694664.1 or (WP_056694662.1 and WP_056694664.1)

12. Nitrite Reductase (NADPH), EC 1.7.1.4
   5 H+ + 3 NADPH + Nitrite → 2 H_2O + 3 NADP+ + Ammonium  (cytosol)
   Genes: WP_056694664.1

13. Nitrite reductase (NADPH), EC 1.7.1.4
   4 H+ + 3 NADPH + Nitrite → H_2O + 3 NADP+ + Ammonium hydroxide  (cytosol)
   Genes: WP_056694664.1

14. Cytochrome oxidase bd (menaquinol-8: 2 protons) (periplasm)
   2 H+ [cytosol] + Menaquinol 8 [cytosol] + 0.5 O_2 [cytosol] → H_2O [cytosol] + 2 H+ [periplasm] + Menaquinone 8 [cytosol]
   Genes: WP_082537532.1

15. NADH dehydrogenase (menaquinone-8 & 0 protons)
   H+ + Menaquinone 8 + NADH → Menaquinol 8 + NAD+  (cytosol)
   Genes: WP_056689118.1 or WP_056692050.1 or WP_057180367.1 or (WP_056691738.1 and WP_082537071.1)

16. NADPH Quinone Reductase (Menaquinone-8)
   H+ + Menaquinone 8 + NADPH → Menaquinol 8 + NADP+  (cytosol)
   Genes: WP_056692050.1

Genes: WP_056691523.1, WP_082537532.1, WP_056687784.1, WP_056691833.1, WP_056691844.1, WP_056689118.1, WP_056692050.1, WP_057180367.1, WP_056691738.1, WP_082537071.1, WP_056687701.1, WP_056690908.1, WP_056691247.1, WP_056694664.1, WP_056694662.1

Subsystem: Energy metabolism